One subsystem of 326522.8 (emmamglass/ProbioticsAndWomensHealth), a genome-scale metabolic model of Neisseria animaloris: 9 reactions and 9 genes.
The model file names no subsystems; reactions are grouped by the subsystem or pathway that their identifiers have in BiGG, VMH, KEGG or MetaCyc, so a group may be only a fragment of its pathway.
The model names genes by KEGG entries, such as nzo:SAMEA4504057_0081. These are probably homologs, not this organism's own genes.

reaction | equation | compartment | EC | gene rule | PMID
5-Amino-6-(5-Phosphoribitylamino)Uracil:Nadp+ 1'-Oxidoreductase | 5-Amino-6--5-phosphoribitylaminouracil + NADP ⇌ NADPH + H+ + 5-Amino-6--5-phosphoribosylaminouracil | cytosol | 1.1.1.193 | nzo:SAMEA4504057_0081 | -
GTP 7,8-8,9-dihydrolase (diphosphate-forming) | 3 H2O + GTP → PPi + Formate + 3 H+ + 2,5-Diamino-6-(5'-phosphoribosylamino)-4-pyrimidineone | cytosol | 3.5.4.25 | arn:CGK93_10245 or nsf:FAH66_02295 or nzo:SAMEA4504057_0830 | -
2,5-Diamino-6-hydroxy-4-(5-phosphoribosylamino)-pyrimidine 2-aminohydrolase | 2,5-Diamino-6-(5'-phosphoribosylamino)-4-pyrimidineone + H2O + H+ → 5-Amino-6--5-phosphoribosylaminouracil + NH3 | cytosol | 3.5.4.26 | nzo:SAMEA4504057_0081 | -
3,4-Dihydroxy-2-butanone 4-phosphate synthase | D-Ribulose5-phosphate → 3-4-dihydroxy-2-butanone4-phosphate + Formate + H+ | cytosol | 4.1.99.12 | nsf:FAH66_02295 | -
5-amino-6-(D-ribitylamino)uracil butanedionetransferase | 4--1-D-Ribitylamino-5-aminouracil + 3-4-dihydroxy-2-butanone4-phosphate → 2 H2O + Phosphate + H+ + 6-7-Dimethyl-8--1-D-ribityllumazine | cytosol | 2.5.1.78 | nzo:SAMEA4504057_1466 | -
6,7-Dimethyl-8-(1-D-ribityl)lumazine:6,7-dimethyl-8-(1-D-ribityl) | 2 6-7-Dimethyl-8--1-D-ribityllumazine + H+ → Riboflavin + 4--1-D-Ribitylamino-5-aminouracil | cytosol | 2.5.1.9 | nzl:D0T92_10565 | -
ATP:riboflavin 5'-phosphotransferase | ATP + Riboflavin ⇌ ADP + FMN | cytosol | 2.7.1.26 | sbr:SY1_23010 or nzo:SAMEA4504057_1659 | -
ATP:FMN adenylyltransferase | ATP + FMN → PPi + FAD | cytosol | 2.7.7.2 | sbr:SY1_23010 or nzo:SAMEA4504057_1659 | -
5-amino-6-(5-phosphoribitylamino)uracil phosphatase | H2O + 5-Amino-6--5-phosphoribitylaminouracil → 4--1-D-Ribitylamino-5-aminouracil + Phosphate | cytosol | 3.1.3.-, 3.1.3.104 | prd:F7984_04765 | -

Subsystem: Riboflavin metabolism